One subsystem of Veillonella_4 (cgj-tang/MAMBO_MCMC_run), a genome-scale metabolic model of an organism or community that the file does not name: 12 reactions and 7 genes.
The model file names no subsystems; reactions are grouped by the subsystem or pathway that their identifiers have in BiGG, VMH, KEGG or MetaCyc, so a group may be only a fragment of its pathway.

1. GTP 7,8-8,9-dihydrolase, EC 3.5.4.16
   H2O + GTP → Formamidopyrimidine nucleoside triphosphate  (cytosol_0)
   Genes: (kb|g.1737.peg.90) or (kb|g.1737.peg.1179)

2. Formamidopyrimidine nucleoside triphosphate 7,8-8,9-dihydrolase, EC 3.5.4.16
   H2O + Formamidopyrimidine nucleoside triphosphate ⇌ Formate + H+ + 2,5-Diaminopyrimidine nucleoside triphosphate  (cytosol_0)
   Genes: (kb|g.1737.peg.90) or (kb|g.1737.peg.1179)

3. GTP 7,8-8,9-dihydrolase, EC 3.5.4.16
   2,5-Diaminopyrimidine nucleoside triphosphate ⇌ 2,5-Diamino-6-(5'-triphosphoryl-3',4'-trihydroxy-2'-oxopentyl)- amino-4-oxopyrimidine  (cytosol_0)
   Genes: (kb|g.1737.peg.90) or (kb|g.1737.peg.1179)

4. 2-Amino-4-hydroxy-6-(erythro-1,2,3-trihydroxypropyl), EC 3.5.4.16
   2,5-Diamino-6-(5'-triphosphoryl-3',4'-trihydroxy-2'-oxopentyl)- amino-4-oxopyrimidine → H2O + 7,8-Dihydroneopterin 3'-triphosphate  (cytosol_0)
   Genes: (kb|g.1737.peg.90) or (kb|g.1737.peg.1179)

5. Tetrahydrofolate:L-glutamate gamma-ligase (ADP-forming), EC 6.3.2.17
   ATP + L-Glutamate + Tetrahydrofolate → ADP + Phosphate + H+ + THF-L-glutamate  (cytosol_0)
   Genes: (kb|g.1737.peg.596) and (kb|g.1737.peg.596)

6. NADH:6,7-dihydropteridine oxidoreductase, EC 1.5.1.34, 1.6.99.7
   NADH + H+ + Dihydrobiopterin ⇌ NAD + Tetrahydrobiopterin  (cytosol_0)
   Genes: kb|g.1737.peg.1317

7. NADPH:6,7-dihydropteridine oxidoreductase, EC 1.5.1.34
   NADPH + H+ + Dihydrobiopterin ⇌ NADP + Tetrahydrobiopterin  (cytosol_0)
   Genes: kb|g.1737.peg.1317

8. 2-Amino-4-hydroxy-6-(D-erythro-1,2,3-trihydroxypropyl)-7,8-, EC 4.1.2.25
   Dihydroneopterin ⇌ Glycolaldehyde + 6-hydroxymethyl dihydropterin  (cytosol_0)
   Genes: kb|g.1737.peg.1278

9. 2-Amino-4-hydroxy-6-hydroxymethyl-7,8-dihydropteridine:4-, EC 2.5.1.15
   ABEE + 6-hydroxymethyl dihydropterin ⇌ H2O + Dihydropteroate  (cytosol_0)
   Genes: kb|g.1737.peg.1078

10. 7,8-dihydropteroate:L-glutamate ligase (ADP-forming), EC 6.3.2.12, 6.3.2.17
   ATP + L-Glutamate + Dihydropteroate → ADP + Phosphate + H+ + Dihydrofolate  (cytosol_0)
   Genes: (kb|g.1737.peg.596) and (kb|g.1737.peg.596)

11. ATP:2-amino-4-hydroxy-6-hydroxymethyl-7,8-dihydropteridine, EC 2.7.6.3
   ATP + 6-hydroxymethyl dihydropterin ⇌ AMP + 2-Amino-4-hydroxy-6-hydroxymethyl-7-8-dihydropteridinediphosphate  (cytosol_0)
   Genes: kb|g.1737.peg.1186

12. 2-Amino-4-hydroxy-6-hydroxymethyl-7,8-dihydropteridine-, EC 2.5.1.15
   ABEE + 2-Amino-4-hydroxy-6-hydroxymethyl-7-8-dihydropteridinediphosphate → PPi + Dihydropteroate  (cytosol_0)
   Genes: kb|g.1737.peg.1078

Genes: kb|g.1737.peg.90, kb|g.1737.peg.1179, kb|g.1737.peg.596, kb|g.1737.peg.1078, kb|g.1737.peg.1317, kb|g.1737.peg.1278, kb|g.1737.peg.1186

Subsystem: Folate biosynthesis